One subsystem of 536231.5.PATRIC.KEGGprot.bhi (csbl/cdifficile_diet_interactions), a genome-scale metabolic model of an organism or community that the file does not name: 9 reactions and 12 genes.
The model file names no subsystems; reactions are grouped by the subsystem or pathway that their identifiers have in BiGG, VMH, KEGG or MetaCyc, so a group may be only a fragment of its pathway.
Identifiers like tap:GZ22_05065 are KEGG genes, often of other species, which seem to stand in for this genome's matching genes.

reaction | equation | compartment | EC | gene rule | PMID
5-amino-6-(5-phosphoribitylamino)uracil phosphatase | 5-Amino-6--5-phosphoribitylaminouracil + H2O => Phosphate + 4--1-D-Ribitylamino-5-aminouracil | cytosol | 3.1.3.-, 3.1.3.104 | tap:GZ22_05065 or plv:ERIC2_c29870 or abae:CL176_06605 or mcl:MCCL_0598 or bko:CKF48_02260 | -
5-amino-6-(D-ribitylamino)uracil butanedionetransferase | 4--1-D-Ribitylamino-5-aminouracil + 3-4-dihydroxy-2-butanone4-phosphate => 6-7-Dimethyl-8--1-D-ribityllumazine + 2 H2O + Phosphate + H+ | cytosol | 2.5.1.78 | rix:RO1_42410 | -
6,7-Dimethyl-8-(1-D-ribityl)lumazine:6,7-dimethyl-8-(1-D-ribityl) | H+ + 2 6-7-Dimethyl-8--1-D-ribityllumazine => Riboflavin + 4--1-D-Ribitylamino-5-aminouracil | cytosol | 2.5.1.9 | eel:EUBELI_20113 | -
ATP:riboflavin 5'-phosphotransferase | Riboflavin + ATP <=> FMN + ADP | cytosol | 2.7.1.26 | rix:RO1_10190 or sbr:SY1_23010 or fpla:A4U99_08190 | -
ATP:FMN adenylyltransferase | ATP + FMN => FAD + PPi | cytosol | 2.7.7.2 | rix:RO1_10190 or sbr:SY1_23010 or fpla:A4U99_08190 | -
5-Amino-6-(5-Phosphoribitylamino)Uracil:Nadp+ 1'-Oxidoreductase | NADP + 5-Amino-6--5-phosphoribitylaminouracil <=> NADPH + H+ + 5-Amino-6--5-phosphoribosylaminouracil | cytosol | 1.1.1.193 | rim:ROI_02360 | -
3,4-Dihydroxy-2-butanone 4-phosphate synthase | D-Ribulose5-phosphate => Formate + H+ + 3-4-dihydroxy-2-butanone4-phosphate | cytosol | 4.1.99.12 | rix:RO1_42400 | -
GTP 7,8-8,9-dihydrolase (diphosphate-forming) | 3 H2O + GTP => PPi + Formate + 3 H+ + 2,5-Diamino-6-(5'-phosphoribosylamino)-4-pyrimidineone | cytosol | 3.5.4.25 | rix:RO1_42400 | -
2,5-Diamino-6-hydroxy-4-(5-phosphoribosylamino)-pyrimidine 2-aminohydrolase | 2,5-Diamino-6-(5'-phosphoribosylamino)-4-pyrimidineone + H2O + H+ => 5-Amino-6--5-phosphoribosylaminouracil + NH3 | cytosol | 3.5.4.26 | rim:ROI_02360 | -

Subsystem: Riboflavin metabolism